Plant polysaccharide degradation in Hafnia alvei BIDMC 31
Subsystem of AGORA 1.03 Hafnia alvei BIDMC 31, a genome-scale metabolic model of Hafnia alvei BIDMC 31. It holds 4 reactions and 2 genes.

1. Alpha-galactosidase (EC 3.2.1.22)
   Water + mannotriose (beta-1,4) <=> D-Galactose + Melibiose  (cytosol)
   Genes: g.209992.CDS.4940 or g.209992.CDS.4178

2. a-galactosidase (stachyose)
   Water + Stachyose <=> D-Galactose + Raffinose  (cytosol)
   Genes: g.209992.CDS.4178 or g.209992.CDS.4940

3. Raffinose galactohydrolase, EC 3.2.1, 3.2.1.22
   Water + Raffinose => D-Galactose + Sucrose  (cytosol)
   Genes: g.209992.CDS.4940 or g.209992.CDS.4178

4. a-galactosidase (melibiose), EC 3.2.1.22
   Water + Melibiose => D-Galactose + D-glucose  (cytosol)
   Genes: g.209992.CDS.4178 or g.209992.CDS.4940

Genes: g.209992.CDS.4178, g.209992.CDS.4940